Lysine biosynthesis in an organism or community that the file does not name
Subsystem of GCF_964065435.1_Pediococcus_parvulus_CIRM-BIA2501_protein_gapfilled_noO2_appliedMedium (Shinzen31/content), a genome-scale metabolic model of an organism or community that the file does not name. It holds 10 reactions and 7 genes.
The model file names no subsystems; reactions are grouped by the subsystem or pathway that their identifiers have in BiGG, VMH, KEGG or MetaCyc, so a group may be only a fragment of its pathway.

1. N6-Acetyl-LL-2,6-diaminoheptanedioate amidohydrolase, EC 3.5.1.47
   N-acetyl-LL-2,6-diaminopimelate + H2O <-> Acetate + LL-2,6-Diaminopimelate  (cytosol)
   Genes: WP_260274659.1

2. LL-2,6-Diaminoheptanedioate 2-epimerase, EC 5.1.1.7
   LL-2,6-Diaminopimelate <-> meso-2,6-Diaminopimelate  (cytosol)
   Genes: WP_367365266.1

3. meso-2,6-diaminoheptanedioate carboxy-lyase (L-lysine-forming), EC 4.1.1.20
   meso-2,6-Diaminopimelate + H+ -> CO2 + L-Lysine  (cytosol)
   Genes: WP_367365268.1

4. rxn03012, EC 3.5.99.-
   L-2-Amino-6-oxopimelate -> tetrahydrodipicolinate + H2O + H+  (cytosol)

5. 2,3,4,5-tetrahydrodipicolinate:NAD+ 4-oxidoreductase, EC 1.17.1.8
   H2O + NAD + tetrahydrodipicolinate <-> (2S,4S)-4-Hydroxy-2,3,4,5-tetrahydrodipicolinate + NADH + H+  (cytosol)
   Genes: WP_057782840.1

6. 2,3,4,5-tetrahydrodipicolinate:NADP+ 4-oxidoreductase
   H2O + NADP + tetrahydrodipicolinate <-> NADPH + H+ + (2S,4S)-4-Hydroxy-2,3,4,5-tetrahydrodipicolinate  (cytosol)
   Genes: WP_057782840.1

7. L-aspartate-4-semialdehyde hydro-lyase [adding pyruvate and cyclizing; (2S,4S)-4-hydroxy-2,3,4,5-tetrahydrodipicolinate-forming], EC 4.3.3.7
   L-Aspartate4-semialdehyde + Pyruvate <-> H2O + H+ + (2S,4S)-4-Hydroxy-2,3,4,5-tetrahydrodipicolinate  (cytosol)
   Genes: WP_367365439.1

8. Acetyl-CoA:L-2,3,4,5-tetrahydrodipicolinate N2-acetyltransferase, EC 2.3.1.89
   H2O + Acetyl-CoA + tetrahydrodipicolinate -> L-2-Acetamido-6-oxopimelate + CoA  (cytosol)
   Genes: WP_057782836.1

9. 2,3,4,5-Tetrahydrodipicolinate:NADP+ oxidoreductase, EC 1.3.1.26
   NADP + tetrahydrodipicolinate <-> Dihydrodipicolinate + NADPH + H+  (cytosol)
   Genes: WP_057782840.1

10. UDP-N-acetylmuramoyl-L-alanyl-D-glutamyl-meso-2,6-diaminoheptanedioate:D-alanyl-D-alanine ligase(ADP-forming), EC 6.3.2.10, 6.3.2.15
   UDP-N-acetylmuramoyl-L-alanyl-D-gamma-glutamyl-meso-2-6-diaminopimelate + ATP + Ala-Ala -> ADP + Phosphate + H+ + UDP-N-acetylmuramoyl-L-alanyl-D-glutamyl-6-carboxy-L-lysyl-D-alanyl- D-alanine  (cytosol)
   Genes: WP_367365419.1

Genes: WP_260274659.1, WP_057782840.1, WP_367365419.1, WP_057782836.1, WP_367365268.1, WP_367365439.1, WP_367365266.1